A KEGG organism pathway
Organism: Pseudoalteromonas sp. NC201 (Prokaryotes > Bacteria > other Gammaproteobacteria > Pseudoalteromonas)
Projected from a reference pathway through KEGG orthologs, so not all of it need apply to this organism.

[Reactions]
* Homogentisate => 4-Maleylacetoacetate. Homogentisate + Oxygen <=> 4-Maleylacetoacetate (R02519, EC 1.13.11.5). Catalysed by homogentisate 1,2-dioxygenase: hmgA (PNC201_18630).
* 4-Maleylacetoacetate <=> 4-Fumarylacetoacetate (R03181, EC 5.2.1.2). Catalysed by maleylacetoacetate isomerase: nagL (PNC201_18625).
* 4-Fumarylacetoacetate => Fumarate + Acetoacetate. Acetoacetate + Fumarate <=> 4-Fumarylacetoacetate + H2O (R01364, EC 3.7.1.2). Catalysed by fumarylacetoacetase: PNC201_13960.
* Acrylamide => Acrylic acid. Acrylic acid + Ammonia <=> Acrylamide + H2O (R05551, EC 3.5.1.4). Catalysed by amidase: mdlY (PNC201_11410).
* 2-Phenylacetamide => Phenylacetic acid. 2-Phenylacetamide + H2O <=> Phenylacetic acid + Ammonia (R02540, EC 3.5.1.4). Catalysed by amidase: mdlY.

The pathway described above: Styrene degradation - Pseudoalteromonas sp. NC201
KEGG pathway psen00643
Class: Metabolism > Xenobiotics biodegradation and metabolism
